Organism: Mus musculus
Category: Metabolic
Propagated by homology from PW040282

Description:
A triglyceride (TG, triacylglycerol, TAG, or triacylglyceride) is an ester derived from glycerol and three fatty acids. Triglycerides are the main constituents of body fat in humans and other animals, as well as vegetable fat. They are also present in the blood to enable the bidirectional transference of adipose fat and blood glucose from the liver, and are a major component of human skin oils. (Wikipedia) De novo biosynthesis of triglycerides is also known as the phosphatidic acid pathway, and it is mainly associated with the liver and adipose tissue. All membrane-localized enzymes are coloured dark green in the image. First, dihydroxyacetone phosphate (or glycerone phosphate) from glycolysis is used by the cytosolic enzyme glycerol-3-phosphate dehydrogenase [NAD(+)] to synthesize sn-glycerol 3-phosphate. Second, the mitochondrial outer membrane enzyme glycerol-3-phosphate acyltransferase esterifies an acyl-group to the sn-1 position of sn-glycerol 3-phosphate to form 1-acyl-sn-glycerol 3-phosphate (lysophosphatidic acid or LPA). The next three steps are localized to the endoplasmic reticulum membrane. The enzyme 1-acyl-sn-glycerol-3-phosphate acyltransferase converts LPA into phosphatidic acid (1,2-diacyl-sn-glycerol 3-phosphate) by esterifying an acyl-group to the sn-2 position of the glycerol backbone. Next, magnesium-dependent phosphatidate phosphatase catalyzes the conversion of phosphatidic acid into diacylglycerol. Last, the enzyme diacylglycerol O-acyltransferase synthesizes triacylglycerol from diacylglycerol and a fatty acyl-CoA.

Reactions among these elements:
1. Dihydroxyacetone phosphate + NADH => Glycerol 3-phosphate + NAD; catalyst: Glycerol-3-phosphate dehydrogenase [NAD(+)], cytoplasmic (Gpd1)
2. Anteisopentacosanoyl-CoA + Glycerol 3-phosphate => Coenzyme A + LysoPA(a-25:0/0:0); catalyst: Glycerol-3-phosphate acyltransferase (Gpam)
3. LysoPA(a-25:0/0:0) + Isohexadecanoyl-CoA => Coenzyme A + PA(a-25:0/i-16:0); catalyst: 1-Acyl-sn-glycerol-3-phosphate acyltransferase (Agpat2)
4. PA(a-25:0/i-16:0) + Water => DG(a-25:0/i-16:0/0:0) + Phosphate; catalyst: Phosphatidate phosphatase (Lpin1)
5. DG(a-25:0/i-16:0/0:0) + Pentadecanoyl-CoA => TG(a-25:0/i-16:0/15:0) + Coenzyme A; catalyst: Diacylglycerol O-acyltransferase

Proteins:
Glycerol-3-phosphate dehydrogenase [NAD(+)], cytoplasmic (Gpd1, P13707)

Metabolites:
Anteisopentacosanoyl-CoA; Coenzyme A; DG(a-25:0/i-16:0/0:0); Dihydroxyacetone phosphate; Glycerol 3-phosphate; Hydrogen Ion; Isohexadecanoyl-CoA; LysoPA(a-25:0/0:0); NAD; NADH; PA(a-25:0/i-16:0); Pentadecanoyl-CoA; Phosphate; TG(a-25:0/i-16:0/15:0); Water

Pathway: De Novo Triacylglycerol Biosynthesis TG(a-25:0/i-16:0/15:0) (PW148794)